One carbon pool by folate in Dechloromonas aromatica (strain RCB)
Subsystem of Path2Models BMID000000141399, a genome-scale metabolic model of Dechloromonas aromatica (strain RCB). It holds 25 reactions and 21 genes.
The model assigns no subsystems; reactions are grouped by the KEGG pathway of their KEGG reaction, so a group may be only a fragment of its pathway. Arrows are two-way because the pipeline did not curate directions.

1. 5,10-Methylenetetrahydrofolate:dUMP C-methyltransferase (MNXR5095_i), EC 2.1.1.45
   (6R)-5,10-methylenetetrahydrofolate + dUMP <-> dTMP + dihydrofolate(2-)  (intracellular)
   Genes: Daro_0593 or MetaCyc_GI5B_610_MONOMER

2. 5,6,7,8-tetrahydrofolate:NAD+ oxidoreductase (MNXR14705_i), EC 1.5.1.3
   H(+) + NADH(2-) + dihydrofolate(2-) <-> (6S)-5,6,7,8-tetrahydrofolate + NAD(+)  (intracellular)
   Genes: Daro_0579

3. dihydrofolate:NAD+ oxidoreductase (MNXR14999_i), EC 1.5.1.3
   H(+) + NADH(2-) + folate <-> dihydrofolate(2-) + NAD(+)  (intracellular)
   Genes: Daro_0579

4. 5,6,7,8-tetrahydrofolate:NADP+ oxidoreductase (MNXR1561_i), EC 1.5.1.3
   H(+) + dihydrofolate(2-) + NADPH <-> NADP(+) + (6S)-5,6,7,8-tetrahydrofolate  (intracellular)
   Genes: Daro_0579 or MetaCyc_GI5B_596_MONOMER

5. dihydrofolate:NADP+ oxidoreductase (MNXR2269_i), EC 1.5.1.3
   H(+) + NADPH + folate <-> dihydrofolate(2-) + NADP(+)  (intracellular)
   Genes: Daro_0579

6. 5-methyltetrahydrofolate:NADP+ oxidoreductase (MNXR3645_i), EC 1.5.1.20, 1.7.99.5
   H(+) + (6R)-5,10-methylenetetrahydrofolate + NADPH <-> 5-methyltetrahydrofolate(2-) + NADP(+)  (intracellular)
   Genes: Daro_0183

7. 5-Methyltetrahydrofolate:L-homocysteine S-methyltransferase (MNXR3495_i), EC 2.1.1.13, 2.1.1.14
   L-methionine zwitterion + (6S)-5,6,7,8-tetrahydrofolate <-> homocysteine zwitterion + 5-methyltetrahydrofolate(2-)  (intracellular)
   Genes: Daro_0046 or MetaCyc_GI5B_46_MONOMER

8. 5-methyltetrahydrofolate:NAD+ oxidoreductase (MNXR3644_i), EC 1.5.1.20
   H(+) + NADH(2-) + (6R)-5,10-methylenetetrahydrofolate <-> 5-methyltetrahydrofolate(2-) + NAD(+)  (intracellular)
   Genes: Daro_0183 or MetaCyc_GI5B_192_MONOMER

9. 5-methyltetrahydrofolate:ferredoxin oxidoreductase (MNXR8683_i), EC 1.5.7.1
   2 H(+) + 2 reduced ferredoxin + (6R)-5,10-methylenetetrahydrofolate <-> 2 oxidized ferredoxin + 5-methyltetrahydrofolate(2-)  (intracellular)
   Genes: Daro_0183 or MetaCyc_GI5B_192_MONOMER

10. Trimethylsulfonium:tetrahydrofolate N-methyltransferase (MNXR15078_i), EC 2.1.1.19
   H(+) + 5-methyltetrahydrofolate(2-) + dimethyl sulfide <-> trimethylsulfonium + (6S)-5,6,7,8-tetrahydrofolate  (intracellular)

11. 10-Formyltetrahydrofolate:5'-phosphoribosylglycinamide formyltransferase (MNXR2551_i), EC 2.1.2.2
   H(+) + N(2)-formyl-N(1)-(5-phospho-D-ribosyl)glycinamide(2-) + (6S)-5,6,7,8-tetrahydrofolate <-> 10-formyltetrahydrofolate(2-) + N(1)-(5-phospho-D-ribosyl)glycinamide(1-)  (intracellular)
   Genes: Daro_3161 or Daro_3552 or Daro_3667 or MetaCyc_GI5B_3234_MONOMER

12. 10-Formyltetrahydrofolate:5'-phosphoribosyl-5-amino-4-imidazolecarboxamide formyltransferase (MNXR588_i), EC 2.1.2.3
   10-formyltetrahydrofolate(2-) + 5-amino-1-(5-phospho-D-ribosyl)imidazole-4-carboxamide(2-) <-> 5-formamido-1-(5-phospho-D-ribosyl)imidazole-4-carboxamide(2-) + (6S)-5,6,7,8-tetrahydrofolate  (intracellular)
   Genes: Daro_3667 or Daro_3161 or Daro_3552 or MetaCyc_GI5B_3743_MONOMER

13. 5,10-Methylenetetrahydrofolate:glycine hydroxymethyltransferase (MNXR2619_i), EC 2.1.2.1
   (6R)-5,10-methylenetetrahydrofolate + H2O + glycine <-> L-serine + (6S)-5,6,7,8-tetrahydrofolate  (intracellular)
   Genes: Daro_0603 or Daro_2463 or MetaCyc_GI5B_620_MONOMER

14. S-aminomethyldihydrolipoylprotein:(6S)-tetrahydrofolate aminomethyltransferase (ammonia-forming) (MNXR55550_i), EC 2.1.2.10
   NH4(+) + dihydrolipoylprotein + (6R)-5,10-methylenetetrahydrofolate <-> (6S)-5,6,7,8-tetrahydrofolate + S(8)-aminomethyldihydrolipoylprotein  (intracellular)
   Genes: Daro_2463 or Daro_0603

15. 10-Formyltetrahydrofolate amidohydrolase (MNXR2317_i), EC 3.5.1.10
   H2O + 10-formyltetrahydrofolate(2-) <-> H(+) + formate + (6S)-5,6,7,8-tetrahydrofolate  (intracellular)
   Genes: Daro_0056 or MetaCyc_GI5B_56_MONOMER

16. Formate:tetrahydrofolate ligase (ADP-forming) (MNXR2319_i), EC 3.5.4.9, 6.3.4.3
   ATP + formate + (6S)-5,6,7,8-tetrahydrofolate <-> 10-formyltetrahydrofolate(2-) + ADP + phosphate  (intracellular)
   Genes: Daro_3161 or Daro_3552 or Daro_3667 or MetaCyc_GI5B_462_MONOMER

17. 5,10-Methenyltetrahydrofolate 5-hydrolase (decyclizing) (MNXR3641_i), EC 3.5.4.9, 6.3.4.3
   H2O + (6R)-5,10-methenyltetrahydrofolate <-> H(+) + 10-formyltetrahydrofolate(2-)  (intracellular)
   Genes: Daro_0448 or MetaCyc_GI5B_462_MONOMER

18. 10-Formyltetrahydrofolate:L-methionyl-tRNA N-formyltransferase (MNXR55425_i), EC 2.1.2.9
   (6S)-5,6,7,8-tetrahydrofolate + N-formylmethionyl-tRNA(fMet) <-> 10-formyltetrahydrofolate(2-) + Met-tRNA(Met)  (intracellular)
   Genes: Daro_0022

19. R04326 (MNXR15637_i), EC 2.1.2.2
   H2O + N(1)-(5-phospho-D-ribosyl)glycinamide(1-) + (6R)-5,10-methenyltetrahydrofolate <-> 2 H(+) + N(2)-formyl-N(1)-(5-phospho-D-ribosyl)glycinamide(2-) + (6S)-5,6,7,8-tetrahydrofolate  (intracellular)
   Genes: Daro_3161 or Daro_3552

20. 5,6,7,8-tetrahydrofolate:NAD+ oxidoreductase (MNXR14706_i), EC 1.5.1.3
   2 H(+) + 2 NADH(2-) + folate <-> (6S)-5,6,7,8-tetrahydrofolate + 2 NAD(+)  (intracellular)
   Genes: Daro_0579

21. 5,10-methylenetetrahydrofolate:NAD+ oxidoreductase (MNXR3643_i), EC 1.5.1.15, 1.5.1.5
   (6R)-5,10-methylenetetrahydrofolate + NAD(+) <-> NADH(2-) + (6R)-5,10-methenyltetrahydrofolate  (intracellular)
   Genes: Daro_0448 or MetaCyc_GI5B_462_MONOMER

22. 5,10-methylenetetrahydrofolate:NADP+ oxidoreductase (MNXR3642_i), EC 1.5.1.5
   (6R)-5,10-methylenetetrahydrofolate + NADP(+) <-> (6R)-5,10-methenyltetrahydrofolate + NADPH  (intracellular)
   Genes: Daro_0448 or MetaCyc_GI5B_462_MONOMER

23. S-Aminomethyldihydrolipoylprotein:(6S)-tetrahydrofolate aminomethyltransferase (ammonia-forming) (MNXR55428_i), EC 2.1.2.10
   H2O + (6R)-5,10-methenyltetrahydrofolate <-> H(+) + 5-Formyltetrahydrofolate  (intracellular)
   Genes: Daro_2463

24. 5,6,7,8-tetrahydrofolate:NADP+ oxidoreductase (MNXR14707_i), EC 1.5.1.3
   2 H(+) + 2 NADPH + folate <-> 2 NADP(+) + (6S)-5,6,7,8-tetrahydrofolate  (intracellular)
   Genes: Daro_0579

25. 5,10-Methylenetetrahydrofolate:D-alanine 2-hydroxymethyltransferase (MNXR14750_i), EC 2.1.2.7
   D-alanine zwitterion + (6R)-5,10-methylenetetrahydrofolate + H2O <-> 2-methylserine zwitterion + (6S)-5,6,7,8-tetrahydrofolate  (intracellular)
   Genes: Daro_0603 or Daro_2463